One subsystem of 729.347 (emmamglass/Bacterial_Pathogens_GENRE_Database), a genome-scale metabolic model of Parahaemophilus parainfluenzae: 4 reactions and 6 genes.
The model file names no subsystems; reactions are grouped by the subsystem or pathway that their identifiers have in BiGG, VMH, KEGG or MetaCyc, so a group may be only a fragment of its pathway.
Identifiers like mbah:HYN46_16005 are KEGG genes, often of other species, which seem to stand in for this genome's matching genes.

1. 4-Glutathionyl Cyclophosphamide Hydrolase, EC 2.5.1.18
   Aldophosphamide + GSH <=> 4-Glutathionyl cyclophosphamide + H2O  (cytosol)
   Genes: mbah:HYN46_16005 or aaz:ADJ80_08930 or calo:Cal7507_4477 or sar:SAR0971 or mme:Marme_2978

2. 2-phenyl-1,3-propanediol monocarbamate:NAD+ oxidoreductase, EC 1.1.1.1
   2-Phenyl-1,3-propanediol monocarbamate + NAD <=> 3-Carbamoyl-2-phenylpropionaldehyde + NADH + H+  (cytosol)
   Genes: hpaa:E5Q53_10180

3. 4-hydroxy-5-phenyltetrahydro-1,3-oxazin-2-one:NAD+ oxidoreductase, EC 1.1.1.1
   4-Hydroxy-5-phenyltetrahydro-1,3-oxazin-2-one + NAD => 5-Phenyl-1,3-oxazinane-2,4-dione + NADH + H+  (cytosol)
   Genes: hpaa:E5Q53_10180

4. alcophosphamide:NAD+ oxidoreductase, EC 1.1.1.1
   NADH + H+ + Aldophosphamide <=> Alcophosphamide + NAD  (cytosol)
   Genes: hpaa:E5Q53_10180

Genes: mbah:HYN46_16005, aaz:ADJ80_08930, calo:Cal7507_4477, sar:SAR0971, mme:Marme_2978, hpaa:E5Q53_10180

Subsystem: Drug metabolism - cytochrome P450